One subsystem of AGORA2 Escherichia coli KTE154, a genome-scale metabolic model of Escherichia coli KTE154, version 2.01: 4 reactions and 2 genes.

1. Coniferyl aldehyde:NADP oxidoreductase
   Coniferaldehyde + H2O + NADP+ <=> Ferulate + 2 H+ + NADPH  (cytosol)
   Genes: A317_RS19390 or WP_001299679.1

2. Coniferyl aldehyde:NAD oxidoreductase
   Coniferaldehyde + H2O + NAD+ <=> Ferulate + 2 H+ + NADH  (cytosol)
   Genes: WP_001299679.1 or A317_RS19390

3. sinapoyl aldehyde:NADP oxidoreductase
   H2O + NADP+ + Sinapaldehyde <=> 2 H+ + NADPH + Sinapate  (cytosol)
   Genes: A317_RS19390 or WP_001299679.1

4. sinapoyl aldehyde:NAD oxidoreductase
   H2O + NAD+ + Sinapaldehyde <=> 2 H+ + NADH + Sinapate  (cytosol)
   Genes: A317_RS19390 or WP_001299679.1

Subsystem: Phenylpropanoid biosynthesis